Path2Models BMID000000140649: C5-Branched dibasic acid metabolism
Organism: Desulfohalobium retbaense (strain DSM 5692)
5 reactions and 8 genes.
The model assigns no subsystems; reactions are grouped by the KEGG pathway of their KEGG reaction, so a group may be only a fragment of its pathway. Arrows are two-way because the pipeline did not curate directions.

- H2O + citraconate(2-) <-> D-erythro-3-methylmalate(2-) in the intracellular. R03898 (EC 4.2.1.35), encoded by Dret_1457 or Dret_1458.
- NADH(2-) + CO(2) + 2-oxobutanoate <-> D-erythro-3-methylmalate(2-) + NAD(+) in the intracellular. (2R,3S)-3-methylmalate:NAD+ oxidoreductase (EC 1.1.1.85, 1.1.1.n5), encoded by Dret_1100.
- H2O + citraconate(2-) <-> D-citramalate(2-) in the intracellular. (R)-2-Methylmalate hydro-lyase (EC 4.2.1.35), encoded by Dret_1457 or Dret_1458.
- H(+) + 2 pyruvate <-> CO(2) + 2-acetyllactate in the intracellular. pyruvate:pyruvate acetaldehydetransferase (decarboxylating) (EC 2.2.1.6, 4.1.3.18), encoded by Dret_1661 or Dret_1662 or MetaCyc_GHRJ_1689_MONOMER or MetaCyc_GHRJ_1690_MONOMER.
- CoA + itaconate(2-) + ATP <-> itaconyl-CoA(5-) + ADP + phosphate in the intracellular. Itaconate:CoA ligase (ADP-forming) (EC 6.2.1.5), encoded by Dret_0545.

Genes: Dret_1457, Dret_1458, Dret_1100, Dret_1661, Dret_1662, MetaCyc_GHRJ_1689_MONOMER, MetaCyc_GHRJ_1690_MONOMER, Dret_0545